One subsystem of Path2Models BMID000000141518, a genome-scale metabolic model of Paenibacillus mucilaginosus (strain KNP414): 26 reactions and 29 genes.
The model assigns no subsystems; reactions are grouped by the KEGG pathway of their KEGG reaction, so a group may be only a fragment of its pathway. Arrows are two-way because the pipeline did not curate directions.

- alpha-D-glucose 6-phosphate(2-) <=> alpha-D-glucose 1-phosphate(2-) in the intracellular. alpha-D-Glucose 1-phosphate 1,6-phosphomutase (EC 5.4.2.10, 5.4.2.2, 5.4.2.5, 5.4.2.6, 5.4.2.8), encoded by KNP414_00081 or MetaCyc_GJD1_81_MONOMER.
- H(+) + diphosphate(3-) + UDP-D-glucose(2-) <=> H(+) + UTP (3-) + alpha-D-glucose 1-phosphate(2-) in the intracellular. UTP:alpha-D-glucose-1-phosphate uridylyltransferase (EC 2.7.7.9), encoded by KNP414_00944 or KNP414_03882 or KNP414_06741.
- alpha-D-galactose 1-phosphate(2-) + UDP-D-glucose(2-) <=> alpha-D-glucose 1-phosphate(2-) + UDP-alpha-D-galactose in the intracellular. UDP-glucose:alpha-D-galactose-1-phosphate uridylyltransferase (EC 2.7.7.12), encoded by KNP414_07688 or MetaCyc_GJD1_7697_MONOMER.
- UDP-D-glucose(2-) <=> UDP-alpha-D-galactose in the intracellular. UDP-glucose 4-epimerase (EC 5.1.3.2), encoded by KNP414_06681 or KNP414_07689 or MetaCyc_GJD1_6681_MONOMER.
- H(+) + diphosphate(3-) + UDP-alpha-D-galactose <=> H(+) + UTP (3-) + alpha-D-galactose 1-phosphate(2-) in the intracellular. UTP:alpha-D-galactose-1-phosphate uridylyltransferase (EC 2.7.7.10), encoded by KNP414_07688.
- H(+) + alpha-D-galactose 1-phosphate(2-) + ADP <=> ATP + D-galactopyranose in the intracellular. ATP:D-galactose 1-phosphotransferase (EC 2.7.1.6), encoded by KNP414_07690.
- raffinose + D-galactopyranose <=> stachyose + H2O in the intracellular. R03634 (EC 3.2.1.22), encoded by KNP414_00697 or KNP414_01552 or KNP414_06343.
- stachyose + H2O <=> beta-D-fructofuranose + manninotriose in the intracellular. Stachyose fructohydrolase (EC 3.2.1.26), encoded by KNP414_01968 or KNP414_03600.
- melibiose + D-galactopyranose <=> manninotriose + H2O in the intracellular. R05549 (EC 3.2.1.22), encoded by KNP414_00697 or KNP414_01552 or KNP414_06343.
- sucrose + H2O <=> beta-D-fructofuranose + D-glucopyranose in the intracellular. sucrose glucohydrolase (EC 3.2.1.10, 3.2.1.20, 3.2.1.26, 3.2.1.48), encoded by KNP414_02269 or KNP414_03097 or KNP414_05337.
- H2O + raffinose <=> melibiose + beta-D-fructofuranose in the intracellular. Raffinose fructohydrolase (EC 3.2.1.26), encoded by KNP414_01968 or KNP414_03600.
- melibiose + H2O <=> D-glucopyranose + D-galactopyranose in the intracellular. melibiose galactohydrolase (EC 3.2.1.20, 3.2.1.22), encoded by KNP414_00697 or KNP414_01552 or KNP414_06343.
- H2O + raffinose <=> sucrose + D-galactopyranose in the intracellular. Raffinose galactohydrolase (EC 3.2.1.22), encoded by KNP414_00697 or KNP414_01552 or KNP414_06343.
- H2O + 3-beta-D-galactosyl-sn-glycerol <=> alditol + D-galactopyranose in the intracellular. Galactosylglycerol galactohydrolase (EC 3.2.1.22), encoded by KNP414_00697 or KNP414_01552 or KNP414_06343.
- H2O + Epimelibiose <=> D-mannopyranose + D-galactopyranose in the intracellular. Epimelibiose galactohydrolase (EC 3.2.1.22), encoded by KNP414_00697 or KNP414_01552 or KNP414_06343.
- H2O + 1-O-β-D-glucopyranosyl-D-mannitol <=> D-glucitol + D-galactopyranose in the intracellular. Melibiitol galactohydrolase (EC 3.2.1.22), encoded by KNP414_00697 or KNP414_01552 or KNP414_06343.
- H2O + alpha-D-galactosyl-(1->3)-1D-myo-inositol <=> myo-inositol + D-galactopyranose in the intracellular. 3-O-alpha-D-Galactosyl-1D-myo-inositol galactohydrolase (EC 3.2.1.22), encoded by KNP414_00697 or KNP414_01552 or KNP414_06343.
- H2O + galactan <=> galactan + D-galactopyranose in the intracellular. Galactan galactohydrolase (EC 3.2.1.23), encoded by KNP414_02192 or KNP414_02250 or KNP414_05236 or KNP414_06892.
- 2 H(+) + D-tagatose 1,6-bisphosphate + UDP <=> UTP (3-) + D-tagatofuranose 6-phosphate(2-) in the intracellular. UTP:D-Tagatose 6-phosphate 1-phosphotransferase (EC 2.7.1.11), encoded by KNP414_01595.
- H(+) + D-tagatose 1,6-bisphosphate + ADP <=> ATP + D-tagatofuranose 6-phosphate(2-) in the intracellular. ATP:D-tagatose-6-phosphate 1-phosphotransferase (EC 2.7.1.11, 2.7.1.144, 2.7.1.145, 2.7.1.56), encoded by KNP414_01595.
- 2 H(+) + D-tagatose 1,6-bisphosphate + CDP <=> CTP(3-) + D-tagatofuranose 6-phosphate(2-) in the intracellular. CTP:D-Tagatose 6-phosphate 1-phosphotransferase (EC 2.7.1.11), encoded by KNP414_01595.
- 2 H(+) + D-tagatose 1,6-bisphosphate + IDP <=> ITP(3-) + D-tagatofuranose 6-phosphate(2-) in the intracellular. ITP:D-Tagatose 6-phosphate 1-phosphotransferase (EC 2.7.1.11), encoded by KNP414_01595.
- H(+) + alpha-D-glucose 6-phosphate(2-) + ADP <=> ATP + alpha-D-glucose in the intracellular. ATP:alpha-D-glucose 6-phosphotransferase (EC 2.7.1.1, 2.7.1.2), encoded by KNP414_00206 or KNP414_01507 or KNP414_06216.
- H2O + alpha-D-glucose 6-phosphate(2-) <=> phosphate + alpha-D-glucose in the intracellular. alpha-D-Glucose 6-phosphate phosphohydrolase (EC 3.1.3.9), encoded by KNP414_00206 or KNP414_01507 or KNP414_06216.
- D-galactonate <=> 2-dehydro-3-deoxy-D-galactonate + H2O in the intracellular. D-Galactonate hydro-lyase (EC 4.2.1.6), encoded by KNP414_03157.
- H2O + N-acetyl-D-galactosamine 6-phosphate <=> acetate + D-galactosamine 6-phosphate in the intracellular. N-acetyl-D-galactosamine 6-phosphate amidohydrolase (EC 3.5.1.25), encoded by MetaCyc_GJD1_1092_MONOMER.

Subsystem: Galactose metabolism